One subsystem of AGORA2 Lactobacillus equicursoris DSM 19284, a genome-scale metabolic model of Lactobacillus equicursoris DSM 19284, version 2.01: 5 reactions and 4 genes.
Reactions are grouped by the subsystem they have in other AGORA2 strains.

1. Hydroxymethylglutaryl CoA synthase, EC 2.3.3.10
   CoA + H+ + Hydroxymethylglutaryl-CoA ⇌ Acetoacetyl-CoA + Acetyl-CoA + H2O  (cytoplasm)
   MetaNetX MNXR100660

2. Mevalonate Kinase (ATP) Cytosol
   ATP + (R)-mevalonate → (R)-5-phosphonatomevalonate(3-) + ADP + H+  (cytoplasm)
   Genes: BN147_RS08655
   MetaNetX MNXR3507

3. Phosphomevalonate Kinase, Cytosol
   (R)-5-phosphonatomevalonate(3-) + ATP → (R)-5-Diphosphomevalonate + ADP  (cytoplasm)
   Genes: BN147_RS08645
   MetaNetX MNXR69766

4. Diphosphomevalonate Decarboxylase, Cytosol
   (R)-5-Diphosphomevalonate + ATP → ADP + CO2 + Isopentenyl diphosphate + phosphate  (cytoplasm)
   Genes: BN147_RS08650
   MetaNetX MNXR68753

5. Isopentenyl-Diphosphate D-Isomerase, EC 5.3.3.2
   Isopentenyl diphosphate ⇌ Dimethylallyl diphosphate  (cytoplasm)
   Genes: BN147_RS08640
   Rhea 23287; KEGG R01123; MetaNetX MNXR100796

Subsystem: Squalene and cholesterol synthesis